Transport, periplasmatic in Escherichia coli IAI1 (part 1 of 6)
Subsystem of AGORA2 Escherichia coli IAI1, a genome-scale metabolic model of Escherichia coli IAI1, version 2.01. It holds 1161 reactions.

reaction | equation | compartment | EC | gene rule | PMID
15DAPtex: 1,5-Diaminopentane diffusion extracellular to periplasm | 1,5-Diaminopentane [extracellular space] <-> 1,5-Diaminopentane [periplasm] | several | - | - | -
CADVtpp: Lysine/Cadaverine antiporter, periplasmatic | 1,5-Diaminopentane [cytosol] + H+ [periplasm] + L-lysine [periplasm] <-> 1,5-Diaminopentane [periplasm] + H+ [cytosol] + L-lysine [cytosol] | several | - | - | -
LYSt2rpp: L-lysine reversible transport via proton symport, periplasmatic | H+ [periplasm] + L-lysine [periplasm] <-> H+ [cytosol] + L-lysine [cytosol] | several | - | - | -
LYSt3pp: L-lysine transport out via proton antiport (cytoplasm to extracellular), periplasmatic | H+ [periplasm] + L-lysine [cytosol] -> H+ [cytosol] + L-lysine [periplasm] | several | - | - | -
LYS_Ltex: L-lysine diffusion extracellular to periplasm | L-lysine [extracellular space] <-> L-lysine [periplasm] | several | - | - | -
15DAPtpp: 1,5-Diaminopentane (cadaverine) export, periplasmatic | 1,5-Diaminopentane [cytosol] -> 1,5-Diaminopentane [periplasm] | several | - | - | -
1HIBUPGLU_Stex: 1-hydroxy S-ibuprofen-glucuronide diffusion extracellular to periplasm | 1-hydroxy S-ibuprofen-glucuronide [extracellular space] <-> 1-hydroxy S-ibuprofen-glucuronide [periplasm] | several | - | - | -
1HIBUPGLU_St2pp: Glucuronate transport in via proton symport (in),1-hydroxy S-ibuprofen-glucuronide, periplasmatic | 1-hydroxy S-ibuprofen-glucuronide [periplasm] + H+ [periplasm] -> 1-hydroxy S-ibuprofen-glucuronide [cytosol] + H+ [cytosol] | several | - | - | -
1HIBUP_Stepp: beta-glucuronidase reaction product export,1-hydroxy S-ibuprofen, periplasmatic | 1-hydroxy S-ibuprofen [cytosol] -> 1-hydroxy S-ibuprofen [periplasm] | several | - | - | -
1HIBUP_Stex: 1-hydroxy S-ibuprofen diffusion extracellular to periplasm | 1-hydroxy S-ibuprofen [extracellular space] <-> 1-hydroxy S-ibuprofen [periplasm] | several | - | - | -
1HMDGLUCtex: 1-OH-midazolam-glucuronide diffusion extracellular to periplasm | 1-OH-midazolam-glucuronide [extracellular space] <-> 1-OH-midazolam-glucuronide [periplasm] | several | - | - | -
1HMDGLUCt2pp: Glucuronate transport in via proton symport 1-OH-midazolam-glucuronide, periplasmatic | 1-OH-midazolam-glucuronide [periplasm] + H+ [periplasm] -> 1-OH-midazolam-glucuronide [cytosol] + H+ [cytosol] | several | - | - | -
1OHMDZtepp: beta-glucuronidase reaction product export 1-OH-midazolam, periplasmatic | 1-OH-midazolam [cytosol] -> 1-OH-midazolam [periplasm] | several | - | - | -
1OHMDZtex: 1-OH-midazolam diffusion extracellular to periplasm | 1-OH-midazolam [extracellular space] <-> 1-OH-midazolam [periplasm] | several | - | - | -
2DDGLCNtex: 2-Dehydro-3-deoxy-D-gluconate diffusion extracellular to periplasm | 2-Dehydro-3-deoxy-D-gluconate [extracellular space] <-> 2-Dehydro-3-deoxy-D-gluconate [periplasm] | several | - | - | -
DDGLCNt2rpp: 2-dehydro-3-deoxy-D-gluconate transport via proton symport, reversible, periplasmatic | 2-Dehydro-3-deoxy-D-gluconate [periplasm] + H+ [periplasm] <-> 2-Dehydro-3-deoxy-D-gluconate [cytosol] + H+ [cytosol] | several | - | - | -
2DMMQ8tex: 2-Demethylmenaquinone 8 diffusion extracellular to periplasm | 2-Demethylmenaquinone 8 [extracellular space] <-> 2-Demethylmenaquinone 8 [periplasm] | several | - | - | -
2DMMQ8abcpp: 2-Demethylmenaquinone 8 uptake via ABC transporter, periplasmatic | 2-Demethylmenaquinone 8 [periplasm] + ATP [cytosol] + H2O [cytosol] -> 2-Demethylmenaquinone 8 [cytosol] + ADP [cytosol] + H+ [cytosol] + phosphate [cytosol] | several | - | - | -
2HATVACIDGLUCtex: 2-hydroxy-atorvastatin-acyl-glucuronide diffusion extracellular to periplasm | 2-hydroxy-atorvastatin-acyl-glucuronide [extracellular space] <-> 2-hydroxy-atorvastatin-acyl-glucuronide [periplasm] | several | - | - | -
2HATVACIDGLUCt2pp: Glucuronate transport in via proton symport 2-hydroxy-atorvastatin-acyl-glucuronide, periplasmatic | 2-hydroxy-atorvastatin-acyl-glucuronide [periplasm] + H+ [periplasm] -> 2-hydroxy-atorvastatin-acyl-glucuronide [cytosol] + H+ [cytosol] | several | - | - | -
2HATVACIDtepp: beta-glucuronidase reaction product export 2-hydroxy-atorvastatin-acid / ortho-hydroxy-atorvastatin acid, periplasmatic | 2-hydroxy-atorvastatin-acid / ortho-hydroxy-atorvastatin acid [cytosol] -> 2-hydroxy-atorvastatin-acid / ortho-hydroxy-atorvastatin acid [periplasm] | several | - | - | -
2HATVACIDtex: 2-hydroxy-atorvastatin-acid / ortho-hydroxy-atorvastatin acid diffusion extracellular to periplasm | 2-hydroxy-atorvastatin-acid / ortho-hydroxy-atorvastatin acid [extracellular space] <-> 2-hydroxy-atorvastatin-acid / ortho-hydroxy-atorvastatin acid [periplasm] | several | - | - | -
2HATVLACGLUCtex: 2-hydroxy-atorvastatin-lactone-glucuronide diffusion extracellular to periplasm | 2-hydroxy-atorvastatin-lactone-glucuronide [extracellular space] <-> 2-hydroxy-atorvastatin-lactone-glucuronide [periplasm] | several | - | - | -
2HATVLACGLUCt2pp: Glucuronate transport in via proton symport 2-hydroxy-atorvastatin-lactone-glucuronide, periplasmatic | 2-hydroxy-atorvastatin-lactone-glucuronide [periplasm] + H+ [periplasm] -> 2-hydroxy-atorvastatin-lactone-glucuronide [cytosol] + H+ [cytosol] | several | - | - | -
2HATVLACtepp: beta-glucuronidase reaction product export 2-hydroxy-atorvastatin-lactone / ortho-hydroxy-atorvastatin lactone, periplasmatic | 2-hydroxy-atorvastatin-lactone / ortho-hydroxy-atorvastatin lactone [cytosol] -> 2-hydroxy-atorvastatin-lactone / ortho-hydroxy-atorvastatin lactone [periplasm] | several | - | - | -
2HATVLACtex: 2-hydroxy-atorvastatin-lactone / ortho-hydroxy-atorvastatin lactone diffusion extracellular to periplasm | 2-hydroxy-atorvastatin-lactone / ortho-hydroxy-atorvastatin lactone [extracellular space] <-> 2-hydroxy-atorvastatin-lactone / ortho-hydroxy-atorvastatin lactone [periplasm] | several | - | - | -
2HIBUPGLU_Stex: 2-hydroxy S-ibuprofen-glucuronide diffusion extracellular to periplasm | 2-hydroxy S-ibuprofen-glucuronide [extracellular space] <-> 2-hydroxy S-ibuprofen-glucuronide [periplasm] | several | - | - | -
2HIBUPGLU_St2pp: Glucuronate transport in via proton symport (in),2-hydroxy S-ibuprofen-glucuronide, periplasmatic | 2-hydroxy S-ibuprofen-glucuronide [periplasm] + H+ [periplasm] -> 2-hydroxy S-ibuprofen-glucuronide [cytosol] + H+ [cytosol] | several | - | - | -
2HIBUP_Stepp: beta-glucuronidase reaction product export,2-hydroxy-S-ibuprofen, periplasmatic | 2-hydroxy-S-ibuprofen [cytosol] -> 2-hydroxy-S-ibuprofen [periplasm] | several | - | - | -
2HIBUP_Stex: 2-hydroxy-S-ibuprofen diffusion extracellular to periplasm | 2-hydroxy-S-ibuprofen [extracellular space] <-> 2-hydroxy-S-ibuprofen [periplasm] | several | - | - | -
2OBUTtex: 2-Oxobutanoate diffusion extracellular to periplasm | 2-Oxobutanoate [extracellular space] <-> 2-Oxobutanoate [periplasm] | several | - | - | -
2OBUTt2rpp: 2-Oxobutanoate transport via proton symport, reversible, periplasmatic | 2-Oxobutanoate [periplasm] + H+ [periplasm] <-> 2-Oxobutanoate [cytosol] + H+ [cytosol] | several | - | - | -
2OH_CBZ_GLCtex: 2-Hydroxy Carbamazepine Glucuronide diffusion extracellular to periplasm | 2-Hydroxy Carbamazepine Glucuronide [extracellular space] <-> 2-Hydroxy Carbamazepine Glucuronide [periplasm] | several | - | - | -
2OH_CBZ_GLCt2pp: Glucuronate transport in via proton symport 2-Hydroxy Carbamazepine Glucuronide, periplasmatic | 2-Hydroxy Carbamazepine Glucuronide [periplasm] + H+ [periplasm] -> 2-Hydroxy Carbamazepine Glucuronide [cytosol] + H+ [cytosol] | several | - | - | -
2OH_CBZtepp: beta-glucuronidase reaction product export 2-Hydroxycarbamazepine, periplasmatic | 2-Hydroxycarbamazepine [cytosol] -> 2-Hydroxycarbamazepine [periplasm] | several | - | - | -
2OH_CBZtex: 2-Hydroxycarbamazepine diffusion extracellular to periplasm | 2-Hydroxycarbamazepine [extracellular space] <-> 2-Hydroxycarbamazepine [periplasm] | several | - | - | -
2OH_MTZ_GLCtex: 2-Hydroxymetronidazole Glucuronide diffusion extracellular to periplasm | 2-Hydroxymetronidazole Glucuronide [extracellular space] <-> 2-Hydroxymetronidazole Glucuronide [periplasm] | several | - | - | -
2OH_MTZ_GLCt2pp: Glucuronate transport in via proton symport 2-Hydroxymetronidazole Glucuronide, periplasmatic | 2-Hydroxymetronidazole Glucuronide [periplasm] + H+ [periplasm] -> 2-Hydroxymetronidazole Glucuronide [cytosol] + H+ [cytosol] | several | - | - | -
2OH_MTZtepp: beta-glucuronidase reaction product export 2-Hydroxymetronidazole, periplasmatic | 2-Hydroxymetronidazole [cytosol] -> 2-Hydroxymetronidazole [periplasm] | several | - | - | -
2OH_MTZtex: 2-Hydroxymetronidazole diffusion extracellular to periplasm | 2-Hydroxymetronidazole [extracellular space] <-> 2-Hydroxymetronidazole [periplasm] | several | - | - | -
34DHPHAtex: (3,4-dihydroxyphenyl)acetate diffusion extracellular to periplasm | (3,4-dihydroxyphenyl)acetate [extracellular space] <-> (3,4-dihydroxyphenyl)acetate [periplasm] | several | - | - | -
34DHPHAt2rpp: (3,4-dihydroxyphenyl)acetate transport in via proton symport reversible, periplasmatic | (3,4-dihydroxyphenyl)acetate [periplasm] + H+ [periplasm] <-> (3,4-dihydroxyphenyl)acetate [cytosol] + H+ [cytosol] | several | - | - | -
3HIBUPGLU_Stex: 3-hydroxy S-ibuprofen-glucuronide diffusion extracellular to periplasm | 3-hydroxy S-ibuprofen-glucuronide [extracellular space] <-> 3-hydroxy S-ibuprofen-glucuronide [periplasm] | several | - | - | -
3HIBUPGLU_St2pp: Glucuronate transport in via proton symport (in),3-hydroxy S-ibuprofen-glucuronide, periplasmatic | 3-hydroxy S-ibuprofen-glucuronide [periplasm] + H+ [periplasm] -> 3-hydroxy S-ibuprofen-glucuronide [cytosol] + H+ [cytosol] | several | - | - | -
3HIBUP_Stepp: beta-glucuronidase reaction product export,3-hydroxy S-ibuprofen, periplasmatic | 3-hydroxy S-ibuprofen [cytosol] -> 3-hydroxy S-ibuprofen [periplasm] | several | - | - | -
3HIBUP_Stex: 3-hydroxy S-ibuprofen diffusion extracellular to periplasm | 3-hydroxy S-ibuprofen [extracellular space] <-> 3-hydroxy S-ibuprofen [periplasm] | several | - | - | -
3HPHACtex: 3-Hydroxyphenylacetate diffusion extracellular to periplasm | 3-Hydroxyphenylacetate [extracellular space] <-> 3-Hydroxyphenylacetate [periplasm] | several | - | - | -
33HPHACt2rpp: 3-Hydroxyphenylacetate transport in via proton symport reversible, periplasmatic | 3-Hydroxyphenylacetate [periplasm] + H+ [periplasm] <-> 3-Hydroxyphenylacetate [cytosol] + H+ [cytosol] | several | - | - | -
3MEACMPtepp: beta-glucuronidase reaction product export 3-methoxy-acetaminophen, periplasmatic | 3-methoxy-acetaminophen [cytosol] -> 3-methoxy-acetaminophen [periplasm] | several | - | - | -
3MEACMPtex: 3-methoxy-acetaminophen diffusion extracellular to periplasm | 3-methoxy-acetaminophen [extracellular space] <-> 3-methoxy-acetaminophen [periplasm] | several | - | - | -
3OH_CBZ_GLCtex: 3-Hydroxy Carbamazepine Glucuronide diffusion extracellular to periplasm | 3-Hydroxy Carbamazepine Glucuronide [extracellular space] <-> 3-Hydroxy Carbamazepine Glucuronide [periplasm] | several | - | - | -
3OH_CBZ_GLCt2pp: Glucuronate transport in via proton symport 3-Hydroxy Carbamazepine Glucuronide, periplasmatic | 3-Hydroxy Carbamazepine Glucuronide [periplasm] + H+ [periplasm] -> 3-Hydroxy Carbamazepine Glucuronide [cytosol] + H+ [cytosol] | several | - | - | -
3OH_CBZtepp: beta-glucuronidase reaction product export 3-Hydroxycarbamazepine, periplasmatic | 3-Hydroxycarbamazepine [cytosol] -> 3-Hydroxycarbamazepine [periplasm] | several | - | - | -
3OH_CBZtex: 3-Hydroxycarbamazepine diffusion extracellular to periplasm | 3-Hydroxycarbamazepine [extracellular space] <-> 3-Hydroxycarbamazepine [periplasm] | several | - | - | -
3OH_DLOR_GLCtex: 3-Hydroxydesloratadine Glucuronide diffusion extracellular to periplasm | 3-Hydroxydesloratadine Glucuronide [extracellular space] <-> 3-Hydroxydesloratadine Glucuronide [periplasm] | several | - | - | -
3OH_DLOR_GLCt2pp: Glucuronate transport in via proton symport 3-Hydroxydesloratadine Glucuronide, periplasmatic | 3-Hydroxydesloratadine Glucuronide [periplasm] + H+ [periplasm] -> 3-Hydroxydesloratadine Glucuronide [cytosol] + H+ [cytosol] | several | - | - | -
3OH_DLORtepp: beta-glucuronidase reaction product export 3-Hydroxydesloratadine, periplasmatic | 3-Hydroxydesloratadine [cytosol] -> 3-Hydroxydesloratadine [periplasm] | several | - | - | -
3OH_DLORtex: 3-Hydroxydesloratadine diffusion extracellular to periplasm | 3-Hydroxydesloratadine [extracellular space] <-> 3-Hydroxydesloratadine [periplasm] | several | - | - | -
3OH_MDEA_GLCtex: 3-Hydroxy N-Desethylamiodarone Glucuronide (3-Hydroxy_MDEA_Glc) (M15) diffusion extracellular to periplasm | 3-Hydroxy N-Desethylamiodarone Glucuronide (3-Hydroxy_MDEA_Glc) (M15) [extracellular space] <-> 3-Hydroxy N-Desethylamiodarone Glucuronide (3-Hydroxy_MDEA_Glc) (M15) [periplasm] | several | - | - | -
3OH_MDEA_GLCt2pp: Glucuronate transport in via proton symport 3-Hydroxy N-Desethylamiodarone Glucuronide (3-Hydroxy_MDEA_Glc) (M15), periplasmatic | 3-Hydroxy N-Desethylamiodarone Glucuronide (3-Hydroxy_MDEA_Glc) (M15) [periplasm] + H+ [periplasm] -> 3-Hydroxy N-Desethylamiodarone Glucuronide (3-Hydroxy_MDEA_Glc) (M15) [cytosol] + H+ [cytosol] | several | - | - | -
3OH_MDEAtepp: beta-glucuronidase reaction product export 3-Hydroxy N-Desethylamiodarone (3-Hydroxy_MDEA) (M8), periplasmatic | 3-Hydroxy N-Desethylamiodarone (3-Hydroxy_MDEA) (M8) [cytosol] -> 3-Hydroxy N-Desethylamiodarone (3-Hydroxy_MDEA) (M8) [periplasm] | several | - | - | -
3OH_MDEAtex: 3-Hydroxy N-Desethylamiodarone (3-Hydroxy_MDEA) (M8) diffusion extracellular to periplasm | 3-Hydroxy N-Desethylamiodarone (3-Hydroxy_MDEA) (M8) [extracellular space] <-> 3-Hydroxy N-Desethylamiodarone (3-Hydroxy_MDEA) (M8) [periplasm] | several | - | - | -
3OH_MXN_GLCtex: 3-Hydroxymorphinan O-Glucuronide diffusion extracellular to periplasm | 3-Hydroxymorphinan O-Glucuronide [extracellular space] <-> 3-Hydroxymorphinan O-Glucuronide [periplasm] | several | - | - | -
3OH_MXN_GLCt2pp: Glucuronate transport in via proton symport 3-Hydroxymorphinan O-Glucuronide, periplasmatic | 3-Hydroxymorphinan O-Glucuronide [periplasm] + H+ [periplasm] -> 3-Hydroxymorphinan O-Glucuronide [cytosol] + H+ [cytosol] | several | - | - | -
3OH_MXNtepp: beta-glucuronidase reaction product export 3-Hydroxymorphinan, periplasmatic | 3-Hydroxymorphinan [cytosol] -> 3-Hydroxymorphinan [periplasm] | several | - | - | -
3OH_MXNtex: 3-Hydroxymorphinan diffusion extracellular to periplasm | 3-Hydroxymorphinan [extracellular space] <-> 3-Hydroxymorphinan [periplasm] | several | - | - | -
4ABUTtex: 4-Aminobutanoate diffusion extracellular to periplasm | 4-Aminobutanoate [extracellular space] <-> 4-Aminobutanoate [periplasm] | several | - | - | -
ABUTt2pp: 4-aminobutyrate reversible transport in via proton symport, irreversible, periplasmatic | 4-Aminobutanoate [periplasm] + H+ [periplasm] -> 4-Aminobutanoate [cytosol] + H+ [cytosol] | several | - | - | -
GLUABUTt7pp: 4-aminobutyrate/glutamate antiport, periplasmatic | 4-Aminobutanoate [cytosol] + L-glutamate [periplasm] <-> 4-Aminobutanoate [periplasm] + L-glutamate [cytosol] | several | - | - | -
4ABZtex: 4-Aminobenzoate diffusion extracellular to periplasm | 4-Aminobenzoate [extracellular space] <-> 4-Aminobenzoate [periplasm] | several | - | - | -
4ABZt2pp: 4-aminobenzoic acid transport via proton symport, periplasmatic | 4-Aminobenzoate [periplasm] + H+ [periplasm] -> 4-Aminobenzoate [cytosol] + H+ [cytosol] | several | - | - | -
4DH_TPNO_1GLCtex: 4-Dehydroxytempol 1-O-Glucuronide diffusion extracellular to periplasm | 4-Dehydroxytempol 1-O-Glucuronide [extracellular space] <-> 4-Dehydroxytempol 1-O-Glucuronide [periplasm] | several | - | - | -
4DH_TPNO_1GLCt2pp: Glucuronate transport in via proton symport 4-Dehydroxytempol 1-O-Glucuronide, periplasmatic | 4-Dehydroxytempol 1-O-Glucuronide [periplasm] + H+ [periplasm] -> 4-Dehydroxytempol 1-O-Glucuronide [cytosol] + H+ [cytosol] | several | - | - | -
4DH_TPNOtepp: beta-glucuronidase reaction product export 4-Dehydroxytempol, periplasmatic | 4-Dehydroxytempol [cytosol] -> 4-Dehydroxytempol [periplasm] | several | - | - | -
4DH_TPNOtex: 4-Dehydroxytempol diffusion extracellular to periplasm | 4-Dehydroxytempol [extracellular space] <-> 4-Dehydroxytempol [periplasm] | several | - | - | -
4HMDGLUCtex: 4-OH-midazolam-glucuronide diffusion extracellular to periplasm | 4-OH-midazolam-glucuronide [extracellular space] <-> 4-OH-midazolam-glucuronide [periplasm] | several | - | - | -
4HMDGLUCt2pp: Glucuronate transport in via proton symport 4-OH-midazolam-glucuronide, periplasmatic | 4-OH-midazolam-glucuronide [periplasm] + H+ [periplasm] -> 4-OH-midazolam-glucuronide [cytosol] + H+ [cytosol] | several | - | - | -
4HOXPACDtex: (4-hydroxyphenyl)acetaldehyde diffusion extracellular to periplasm | (4-hydroxyphenyl)acetaldehyde [extracellular space] <-> (4-hydroxyphenyl)acetaldehyde [periplasm] | several | - | - | -
4HOXPACDt2rpp: (4-hydroxyphenyl)acetaldehyde transport in via proton symport reversible, periplasmatic | (4-hydroxyphenyl)acetaldehyde [periplasm] + H+ [periplasm] <-> (4-hydroxyphenyl)acetaldehyde [cytosol] + H+ [cytosol] | several | - | - | -
4OHMDZtepp: beta-glucuronidase reaction product export 4-OH-midazolam, periplasmatic | 4-OH-midazolam [cytosol] -> 4-OH-midazolam [periplasm] | several | - | - | -
4OHMDZtex: 4-OH-midazolam diffusion extracellular to periplasm | 4-OH-midazolam [extracellular space] <-> 4-OH-midazolam [periplasm] | several | - | - | -
4OH_DCF_GLCtex: 4-Hydroxydiclofenac Glucuronide diffusion extracellular to periplasm | 4-Hydroxydiclofenac Glucuronide [extracellular space] <-> 4-Hydroxydiclofenac Glucuronide [periplasm] | several | - | - | -
4OH_DCF_GLCt2pp: Glucuronate transport in via proton symport 4-Hydroxydiclofenac Glucuronide, periplasmatic | 4-Hydroxydiclofenac Glucuronide [periplasm] + H+ [periplasm] -> 4-Hydroxydiclofenac Glucuronide [cytosol] + H+ [cytosol] | several | - | - | -
4OH_DCFtepp: beta-glucuronidase reaction product export 4-Hydroxydiclofenac, periplasmatic | 4-Hydroxydiclofenac [cytosol] -> 4-Hydroxydiclofenac [periplasm] | several | - | - | -
4OH_DCFtex: 4-Hydroxydiclofenac diffusion extracellular to periplasm | 4-Hydroxydiclofenac [extracellular space] <-> 4-Hydroxydiclofenac [periplasm] | several | - | - | -
4OH_KP_GLCtex: 4-Hydroxybenzyl Ketoprofen Glucuronide diffusion extracellular to periplasm | 4-Hydroxybenzyl Ketoprofen Glucuronide [extracellular space] <-> 4-Hydroxybenzyl Ketoprofen Glucuronide [periplasm] | several | - | - | -
4OH_KP_GLCt2pp: Glucuronate transport in via proton symport 4-Hydroxybenzyl Ketoprofen Glucuronide, periplasmatic | 4-Hydroxybenzyl Ketoprofen Glucuronide [periplasm] + H+ [periplasm] -> 4-Hydroxybenzyl Ketoprofen Glucuronide [cytosol] + H+ [cytosol] | several | - | - | -
4OH_KPtepp: beta-glucuronidase reaction product export 4-Hydroxybenzyl Ketoprofen, periplasmatic | 4-Hydroxybenzyl Ketoprofen [cytosol] -> 4-Hydroxybenzyl Ketoprofen [periplasm] | several | - | - | -
4OH_KPtex: 4-Hydroxybenzyl Ketoprofen diffusion extracellular to periplasm | 4-Hydroxybenzyl Ketoprofen [extracellular space] <-> 4-Hydroxybenzyl Ketoprofen [periplasm] | several | - | - | -
4OH_LEVOLE_GLCtex: 4-Hydroxy Levamisole Glucuronide diffusion extracellular to periplasm | 4-Hydroxy Levamisole Glucuronide [extracellular space] <-> 4-Hydroxy Levamisole Glucuronide [periplasm] | several | - | - | -
4OH_LEVOLE_GLCt2pp: Glucuronate transport in via proton symport 4-Hydroxy Levamisole Glucuronide, periplasmatic | 4-Hydroxy Levamisole Glucuronide [periplasm] + H+ [periplasm] -> 4-Hydroxy Levamisole Glucuronide [cytosol] + H+ [cytosol] | several | - | - | -
4OH_LEVOLEtepp: beta-glucuronidase reaction product export 4-Hydroxy Levamisole (M1), periplasmatic | 4-Hydroxy Levamisole (M1) [cytosol] -> 4-Hydroxy Levamisole (M1) [periplasm] | several | - | - | -
4OH_LEVOLEtex: 4-Hydroxy Levamisole (M1) diffusion extracellular to periplasm | 4-Hydroxy Levamisole (M1) [extracellular space] <-> 4-Hydroxy Levamisole (M1) [periplasm] | several | - | - | -
4OH_METH_GLCtex: 4-Hydroxymethamphetamine Glucuronide diffusion extracellular to periplasm | 4-Hydroxymethamphetamine Glucuronide [extracellular space] <-> 4-Hydroxymethamphetamine Glucuronide [periplasm] | several | - | - | -
4OH_METH_GLCt2pp: Glucuronate transport in via proton symport 4-Hydroxymethamphetamine Glucuronide, periplasmatic | 4-Hydroxymethamphetamine Glucuronide [periplasm] + H+ [periplasm] -> 4-Hydroxymethamphetamine Glucuronide [cytosol] + H+ [cytosol] | several | - | - | -
4OH_METHtepp: beta-glucuronidase reaction product export 4-Hydroxymethamphetamine, periplasmatic | 4-Hydroxymethamphetamine [cytosol] -> 4-Hydroxymethamphetamine [periplasm] | several | - | - | -
4OH_METHtex: 4-Hydroxymethamphetamine diffusion extracellular to periplasm | 4-Hydroxymethamphetamine [extracellular space] <-> 4-Hydroxymethamphetamine [periplasm] | several | - | - | -
4OH_PROPL_GLCtex: 4-Hydroxypropranolol Glucuronide diffusion extracellular to periplasm | 4-Hydroxypropranolol Glucuronide [extracellular space] <-> 4-Hydroxypropranolol Glucuronide [periplasm] | several | - | - | -
4OH_PROPL_GLCt2pp: Glucuronate transport in via proton symport 4-Hydroxypropranolol Glucuronide, periplasmatic | 4-Hydroxypropranolol Glucuronide [periplasm] + H+ [periplasm] -> 4-Hydroxypropranolol Glucuronide [cytosol] + H+ [cytosol] | several | - | - | -
4OH_PROPLtepp: beta-glucuronidase reaction product export 4-Hydroxypropanolol, periplasmatic | 4-Hydroxypropanolol [cytosol] -> 4-Hydroxypropanolol [periplasm] | several | - | - | -
4OH_PROPLtex: 4-Hydroxypropanolol diffusion extracellular to periplasm | 4-Hydroxypropanolol [extracellular space] <-> 4-Hydroxypropanolol [periplasm] | several | - | - | -
4OH_TRZ_GLCtex: 4-Hydroxy Triazolam Glucuronide diffusion extracellular to periplasm | 4-Hydroxy Triazolam Glucuronide [extracellular space] <-> 4-Hydroxy Triazolam Glucuronide [periplasm] | several | - | - | -
4OH_TRZ_GLCt2pp: Glucuronate transport in via proton symport 4-Hydroxy Triazolam Glucuronide, periplasmatic | 4-Hydroxy Triazolam Glucuronide [periplasm] + H+ [periplasm] -> 4-Hydroxy Triazolam Glucuronide [cytosol] + H+ [cytosol] | several | - | - | -
4OH_TRZtepp: beta-glucuronidase reaction product export 4-Hydroxytriazolam, periplasmatic | 4-Hydroxytriazolam [cytosol] -> 4-Hydroxytriazolam [periplasm] | several | - | - | -
4OH_TRZtex: 4-Hydroxytriazolam diffusion extracellular to periplasm | 4-Hydroxytriazolam [extracellular space] <-> 4-Hydroxytriazolam [periplasm] | several | - | - | -
4OH_VCZ_GLCtex: 4-Hydroxyvoriconazole Glucuronide diffusion extracellular to periplasm | 4-Hydroxyvoriconazole Glucuronide [extracellular space] <-> 4-Hydroxyvoriconazole Glucuronide [periplasm] | several | - | - | -
4OH_VCZ_GLCt2pp: Glucuronate transport in via proton symport 4-Hydroxyvoriconazole Glucuronide, periplasmatic | 4-Hydroxyvoriconazole Glucuronide [periplasm] + H+ [periplasm] -> 4-Hydroxyvoriconazole Glucuronide [cytosol] + H+ [cytosol] | several | - | - | -
4OH_VCZtepp: beta-glucuronidase reaction product export 4-Hydroxyvoriconazole, periplasmatic | 4-Hydroxyvoriconazole [cytosol] -> 4-Hydroxyvoriconazole [periplasm] | several | - | - | -
4OH_VCZtex: 4-Hydroxyvoriconazole diffusion extracellular to periplasm | 4-Hydroxyvoriconazole [extracellular space] <-> 4-Hydroxyvoriconazole [periplasm] | several | - | - | -
5ASAtex: 5-aminosalicylic acid (Mesalamine) diffusion extracellular to periplasm | 5-Aminosalicylic Acid (Mesalamine) [extracellular space] <-> 5-Aminosalicylic Acid (Mesalamine) [periplasm] | several | - | - | -
5ASAppp: 5-aminosalicylic acid permease, periplasmatic | 5-Aminosalicylic Acid (Mesalamine) [periplasm] <-> 5-Aminosalicylic Acid (Mesalamine) [cytosol] | several | - | - | -
5FURAtex: 5-Fluorouracil diffusion extracellular to periplasm | 5-Fluorouracil [extracellular space] <-> 5-Fluorouracil [periplasm] | several | - | - | -
5FURAtpp: 5-Fluorouracil transport via Faciliated Diffusion, periplasmatic | 5-Fluorouracil [periplasm] <-> 5-Fluorouracil [cytosol] | several | - | - | -
5MTAtex: 5-Methylthioadenosine diffusion extracellular to periplasm | 5-Methylthioadenosine [extracellular space] <-> 5-Methylthioadenosine [periplasm] | several | - | - | -
5MTAtepp: Transport of 5-S-Methyl-5-Thioadenosine, periplasmatic | 5-Methylthioadenosine [periplasm] <-> 5-Methylthioadenosine [cytosol] | several | - | - | -
5MTHFtex: 5-Methyltetrahydrofolate diffusion extracellular to periplasm | 5-Methyltetrahydrofolate [extracellular space] <-> 5-Methyltetrahydrofolate [periplasm] | several | - | - | -
5OHFVSGLUtex: 5-hydroxy-fluvastatin-glucuronide diffusion extracellular to periplasm | 5-hydroxy-fluvastatin-glucuronide [extracellular space] <-> 5-hydroxy-fluvastatin-glucuronide [periplasm] | several | - | - | -
5OHFVSGLUt2pp: Glucuronate transport in via proton symport 5-hydroxy-fluvastatin-glucuronide, periplasmatic | 5-hydroxy-fluvastatin-glucuronide [periplasm] + H+ [periplasm] -> 5-hydroxy-fluvastatin-glucuronide [cytosol] + H+ [cytosol] | several | - | - | -
5OHFVStepp: beta-glucuronidase reaction product export 5-hydroxy-fluvastatin, periplasmatic | 5-hydroxy-fluvastatin [cytosol] -> 5-hydroxy-fluvastatin [periplasm] | several | - | - | -
5OHFVStex: 5-hydroxy-fluvastatin diffusion extracellular to periplasm | 5-hydroxy-fluvastatin [extracellular space] <-> 5-hydroxy-fluvastatin [periplasm] | several | - | - | -
5OH_SULFP_GLCtex: 5-Hydroxy-Sulfapyridine-O-Glucuronide diffusion extracellular to periplasm | 5-Hydroxy-Sulfapyridine-O-Glucuronide [extracellular space] <-> 5-Hydroxy-Sulfapyridine-O-Glucuronide [periplasm] | several | - | - | -
5OH_SULFP_GLCt2pp: Glucuronate transport in via proton symport 5-Hydroxy-Sulfapyridine-O-Glucuronide, periplasmatic | 5-Hydroxy-Sulfapyridine-O-Glucuronide [periplasm] + H+ [periplasm] -> 5-Hydroxy-Sulfapyridine-O-Glucuronide [cytosol] + H+ [cytosol] | several | - | - | -
5OH_SULFPtepp: beta-glucuronidase reaction product export 5-Hydroxy-Sulfapyridine, periplasmatic | 5-Hydroxy-Sulfapyridine [cytosol] -> 5-Hydroxy-Sulfapyridine [periplasm] | several | - | - | -
5OH_SULFPtex: 5-Hydroxy-Sulfapyridine diffusion extracellular to periplasm | 5-Hydroxy-Sulfapyridine [extracellular space] <-> 5-Hydroxy-Sulfapyridine [periplasm] | several | - | - | -
6BHGLZGLCtex: 6-beta-OH-gliclazide-glucuronide diffusion extracellular to periplasm | 6-beta-OH-gliclazide-glucuronide [extracellular space] <-> 6-beta-OH-gliclazide-glucuronide [periplasm] | several | - | - | -
6BHGLZGLCt2pp: Glucuronate transport in via proton symport 6-beta-OH-gliclazide-glucuronide, periplasmatic | 6-beta-OH-gliclazide-glucuronide [periplasm] + H+ [periplasm] -> 6-beta-OH-gliclazide-glucuronide [cytosol] + H+ [cytosol] | several | - | - | -
6BHGLZtepp: beta-glucuronidase reaction product export 6-beta-OH-gliclazide, periplasmatic | 6-beta-OH-gliclazide [cytosol] -> 6-beta-OH-gliclazide [periplasm] | several | - | - | -
6BHGLZtex: 6-beta-OH-gliclazide diffusion extracellular to periplasm | 6-beta-OH-gliclazide [extracellular space] <-> 6-beta-OH-gliclazide [periplasm] | several | - | - | -
6OHFVSGLUtex: 6-hydroxy-fluvastatin-glucuronide diffusion extracellular to periplasm | 6-hydroxy-fluvastatin-glucuronide [extracellular space] <-> 6-hydroxy-fluvastatin-glucuronide [periplasm] | several | - | - | -
6OHFVSGLUt2pp: Glucuronate transport in via proton symport 6-hydroxy-fluvastatin-glucuronide, periplasmatic | 6-hydroxy-fluvastatin-glucuronide [periplasm] + H+ [periplasm] -> 6-hydroxy-fluvastatin-glucuronide [cytosol] + H+ [cytosol] | several | - | - | -
6OHFVStepp: beta-glucuronidase reaction product export 6-hydroxy-fluvastatin, periplasmatic | 6-hydroxy-fluvastatin [cytosol] -> 6-hydroxy-fluvastatin [periplasm] | several | - | - | -
6OHFVStex: 6-hydroxy-fluvastatin diffusion extracellular to periplasm | 6-hydroxy-fluvastatin [extracellular space] <-> 6-hydroxy-fluvastatin [periplasm] | several | - | - | -
7A_CZPtex: 7-Aminoclonazepam diffusion extracellular to periplasm | 7-Aminoclonazepam [extracellular space] <-> 7-Aminoclonazepam [periplasm] | several | - | - | -
7BHGLZGLCtex: 7-beta-OH-gliclazide-glucuronide diffusion extracellular to periplasm | 7-beta-OH-gliclazide-glucuronide [extracellular space] <-> 7-beta-OH-gliclazide-glucuronide [periplasm] | several | - | - | -
7BHGLZGLCt2pp: Glucuronate transport in via proton symport (in),7-beta-OH-gliclazide-glucuronide, periplasmatic | 7-beta-OH-gliclazide-glucuronide [periplasm] + H+ [periplasm] -> 7-beta-OH-gliclazide-glucuronide [cytosol] + H+ [cytosol] | several | - | - | -
7BHGLZtepp: beta-glucuronidase reaction product export,7-beta-OH-gliclazide, periplasmatic | 7-beta-OH-gliclazide [cytosol] -> 7-beta-OH-gliclazide [periplasm] | several | - | - | -
7BHGLZtex: 7-beta-OH-gliclazide diffusion extracellular to periplasm | 7-beta-OH-gliclazide [extracellular space] <-> 7-beta-OH-gliclazide [periplasm] | several | - | - | -
7DHCDCHOLtex: 7-Dehydrochenodeoxycholate diffusion extracellular to periplasm | 7-Dehydrochenodeoxycholate [extracellular space] <-> 7-Dehydrochenodeoxycholate [periplasm] | several | - | - | -
7OCHOLATEtex: 3alpha,12alpha-Dihydroxy-7-oxo-5beta-cholanate diffusion extracellular to periplasm | 3alpha,12alpha-Dihydroxy-7-oxo-5beta-cholanate [extracellular space] <-> 3alpha,12alpha-Dihydroxy-7-oxo-5beta-cholanate [periplasm] | several | - | - | -
BIACt4pp: Bile acid transport, 7-Dehydrocholate, periplasmatic | 3alpha,12alpha-Dihydroxy-7-oxo-5beta-cholanate [periplasm] + H+ [periplasm] <-> 3alpha,12alpha-Dihydroxy-7-oxo-5beta-cholanate [cytosol] + H+ [cytosol] | several | - | - | -
7OH_EFV_GLCtex: 7-hydroxy-Efavirenz Glucuronide diffusion extracellular to periplasm | 7-hydroxy-Efavirenz Glucuronide [extracellular space] <-> 7-hydroxy-Efavirenz Glucuronide [periplasm] | several | - | - | -
7OH_EFV_GLCt2pp: Glucuronate transport in via proton symport 7-hydroxy-Efavirenz Glucuronide, periplasmatic | 7-hydroxy-Efavirenz Glucuronide [periplasm] + H+ [periplasm] -> 7-hydroxy-Efavirenz Glucuronide [cytosol] + H+ [cytosol] | several | - | - | -
7OH_EFVtepp: beta-glucuronidase reaction product export 7-hydroxy-Efavirenz, periplasmatic | 7-hydroxy-Efavirenz [cytosol] -> 7-hydroxy-Efavirenz [periplasm] | several | - | - | -
7OH_EFVtex: 7-hydroxy-Efavirenz diffusion extracellular to periplasm | 7-hydroxy-Efavirenz [extracellular space] <-> 7-hydroxy-Efavirenz [periplasm] | several | - | - | -
814DIOH_EFV_GLCtex: 8,14-Dihydroxyefavirenz Glucuronide diffusion extracellular to periplasm | 8,14-Dihydroxyefavirenz Glucuronide [extracellular space] <-> 8,14-Dihydroxyefavirenz Glucuronide [periplasm] | several | - | - | -
814DIOH_EFV_GLCt2pp: Glucuronate transport in via proton symport 8 14-Dihydroxyefavirenz Glucuronide, periplasmatic | 8,14-Dihydroxyefavirenz Glucuronide [periplasm] + H+ [periplasm] -> 8,14-Dihydroxyefavirenz Glucuronide [cytosol] + H+ [cytosol] | several | - | - | -
814DIOH_EFVtepp: beta-glucuronidase reaction product export 8 14-Dihydroxyefavirenz, periplasmatic | 8,14-Dihydroxyefavirenz [cytosol] -> 8,14-Dihydroxyefavirenz [periplasm] | several | - | - | -
814DIOH_EFVtex: 8,14-Dihydroxyefavirenz diffusion extracellular to periplasm | 8,14-Dihydroxyefavirenz [extracellular space] <-> 8,14-Dihydroxyefavirenz [periplasm] | several | - | - | -
8OH_EFV_GLCtex: 8-hydroxy-Efavirenz Glucuronide diffusion extracellular to periplasm | 8-hydroxy-Efavirenz Glucuronide [extracellular space] <-> 8-hydroxy-Efavirenz Glucuronide [periplasm] | several | - | - | -
8OH_EFV_GLCt2pp: Glucuronate transport in via proton symport 8-hydroxy-Efavirenz Glucuronide, periplasmatic | 8-hydroxy-Efavirenz Glucuronide [periplasm] + H+ [periplasm] -> 8-hydroxy-Efavirenz Glucuronide [cytosol] + H+ [cytosol] | several | - | - | -
8OH_EFVtepp: beta-glucuronidase reaction product export 8-hydroxy-Efavirenz, periplasmatic | 8-hydroxy-Efavirenz [cytosol] -> 8-hydroxy-Efavirenz [periplasm] | several | - | - | -
8OH_EFVtex: 8-hydroxy-Efavirenz diffusion extracellular to periplasm | 8-hydroxy-Efavirenz [extracellular space] <-> 8-hydroxy-Efavirenz [periplasm] | several | - | - | -
AC5ASAppp: N-Acetyl-5-Aminosalicylic Acid permease, periplasmatic | N-Acetyl-5-Aminosalicylic Acid [cytosol] <-> N-Acetyl-5-Aminosalicylic Acid [periplasm] | several | - | - | -
AC5ASAtex: N-Acetyl-5-Aminosalicylic Acid diffusion extracellular to periplasm | N-Acetyl-5-Aminosalicylic Acid [extracellular space] <-> N-Acetyl-5-Aminosalicylic Acid [periplasm] | several | - | - | -
ACALDtex: acetaldehyde diffusion extracellular to periplasm | Acetaldehyde [extracellular space] <-> Acetaldehyde [periplasm] | several | - | - | -
ACALDtpp: Acetaldehyde Reversible Transport, periplasmatic | Acetaldehyde [periplasm] <-> Acetaldehyde [cytosol] | several | - | - | -
ACGAMtex: N-acetyl-D-glucosamine diffusion extracellular to periplasm | N-acetyl-D-glucosamine [extracellular space] <-> N-acetyl-D-glucosamine [periplasm] | several | - | - | -
ACGAptspp: N-Acetyl-D-glucosamine transport via PEP:Pyr PTS, periplasmatic | N-acetyl-D-glucosamine [periplasm] + Phosphoenolpyruvate [cytosol] -> N-acetyl-D-glucosamine 6-phosphate(2-) [cytosol] + Pyruvate [cytosol] | several | - | - | -
ACISNZDppp: N-Acetylisoniazid permease, periplasmatic | N-Acetylisoniazid [cytosol] <-> N-Acetylisoniazid [periplasm] | several | - | - | -
ACISNZDtex: N-Acetylisoniazid diffusion extracellular to periplasm | N-Acetylisoniazid [extracellular space] <-> N-Acetylisoniazid [periplasm] | several | - | - | -
ACMPGLUtex: Acetaminophen glucuronide diffusion extracellular to periplasm | Acetaminophen glucuronide [extracellular space] <-> Acetaminophen glucuronide [periplasm] | several | - | - | -
ACMPGLUt2pp: Glucuronate transport in via proton symport Acetaminophen glucuronide, periplasmatic | Acetaminophen glucuronide [periplasm] + H+ [periplasm] -> Acetaminophen glucuronide [cytosol] + H+ [cytosol] | several | - | - | -
ACMP_GLCtex: Acetaminophen Glucuronide diffusion extracellular to periplasm | Acetaminophen Glucuronide [extracellular space] <-> Acetaminophen Glucuronide [periplasm] | several | - | - | -
ACMP_GLCt2pp: Glucuronate transport in via proton symport Acetaminophen Glucuronide, periplasmatic | Acetaminophen Glucuronide [periplasm] + H+ [periplasm] -> Acetaminophen Glucuronide [cytosol] + H+ [cytosol] | several | - | - | -
ACMPtepp: beta-glucuronidase reaction product export Acetaminophen, periplasmatic | acetaminophen/ paracetamol [cytosol] -> acetaminophen/ paracetamol [periplasm] | several | - | - | -
ACMPtex: acetaminophen/ paracetamol diffusion extracellular to periplasm | acetaminophen/ paracetamol [extracellular space] <-> acetaminophen/ paracetamol [periplasm] | several | - | - | -
AC_AMN_B_GLY_GLCtex: Acetyl 4-Aminobenzoylglycine Glucuronide diffusion extracellular to periplasm | Acetyl 4-Aminobenzoylglycine Glucuronide [extracellular space] <-> Acetyl 4-Aminobenzoylglycine Glucuronide [periplasm] | several | - | - | -
AC_AMN_B_GLY_GLCt2pp: Glucuronate transport in via proton symport Acetyl 4-Aminobenzoylglycine Glucuronide, periplasmatic | Acetyl 4-Aminobenzoylglycine Glucuronide [periplasm] + H+ [periplasm] -> Acetyl 4-Aminobenzoylglycine Glucuronide [cytosol] + H+ [cytosol] | several | - | - | -
AC_AMN_B_GLYtepp: beta-glucuronidase reaction product export Acetyl 4-Aminobenzoylglycine, periplasmatic | Acetyl 4-Aminobenzoylglycine [cytosol] -> Acetyl 4-Aminobenzoylglycine [periplasm] | several | - | - | -
AC_AMN_B_GLYtex: Acetyl 4-Aminobenzoylglycine diffusion extracellular to periplasm | Acetyl 4-Aminobenzoylglycine [extracellular space] <-> Acetyl 4-Aminobenzoylglycine [periplasm] | several | - | - | -
ACtex: acetate diffusion extracellular to periplasm | Acetate [extracellular space] <-> Acetate [periplasm] | several | - | - | -
ACtrpp: acetate transporter, periplasmatic | Acetate [periplasm] <-> Acetate [cytosol] | several | - | - | -
ADNtex: Adenosine diffusion extracellular to periplasm | Adenosine [extracellular space] <-> Adenosine [periplasm] | several | - | - | -
ADNCNT3tcpp: Adenosine Transport Cnt3, periplasmatic | Adenosine [periplasm] + H+ [periplasm] <-> Adenosine [cytosol] + H+ [cytosol] | several | - | - | -
ADOCBLtex: Adenosylcobalamin diffusion extracellular to periplasm | Adenosylcobalamin [extracellular space] <-> Adenosylcobalamin [periplasm] | several | - | - | -
ADOCBLabcpp: Adenosylcobalamin transport via ABC system, periplasmatic | Adenosylcobalamin [periplasm] + ATP [cytosol] + H2O [cytosol] -> Adenosylcobalamin [cytosol] + ADP [cytosol] + H+ [cytosol] + phosphate [cytosol] | several | - | - | -
CBLTDepp: Release of B12 by SIMPle Diffusion, periplasmatic | Adenosylcobalamin [cytosol] -> Adenosylcobalamin [periplasm] | several | - | - | -
AKGtex: 2-Oxoglutarate diffusion extracellular to periplasm | 2-Oxoglutarate [extracellular space] <-> 2-Oxoglutarate [periplasm] | several | - | - | -